1496.5983.PATRIC.KEGGprot.bhi (csbl/cdifficile_diet_interactions): Pentose phosphate pathway
Organism: an organism or community that the file does not name
16 reactions and 31 genes.
The model file names no subsystems; reactions are grouped by the subsystem or pathway that their identifiers have in BiGG, VMH, KEGG or MetaCyc, so a group may be only a fragment of its pathway.
Identifiers like cdf:CD630_15770 are KEGG genes, often of other species, which seem to stand in for this genome's matching genes.

1. Phosphoglucomutase, EC 5.4.2.2, 5.4.2.7
   Ribose 1-phosphate <-> alpha-D-Ribose 5-phosphate  (cytosol)
   Genes: cdf:CD630_15770 or cdc:CD196_1083 or cdf:CD630_27800 or salx:SALLE_v1c03860

2. Transketolase, EC 2.2.1.1
   D-Xylulose5-phosphate + alpha-D-Ribose 5-phosphate <-> Glyceraldehyde3-phosphate + Sedoheptulose7-phosphate  (cytosol)
   Genes: cdf:CD630_34590 or cdf:CD630_34600 or cdf:CD630_23210 or apv:Apar_0129 or rfa:A3L23_04943 or cdf:CD630_23220

3. Transaldolase, EC 2.2.1.2
   Glyceraldehyde3-phosphate + Sedoheptulose7-phosphate <-> D-fructose-6-phosphate + D-Erythrose4-phosphate  (cytosol)
   Genes: pbq:C3V37_00130 or cdf:CD630_23290 or jeh:EJN90_09355

4. D-Fructose 6-phosphate:D-glyceraldehyde-3-phosphate glycolaldehyde transferase, EC 2.2.1.1
   D-Xylulose5-phosphate + D-Erythrose4-phosphate <-> Glyceraldehyde3-phosphate + 6-O-phosphonato-beta-D-fructofuranose  (cytosol)
   Genes: cdf:CD630_34590 or cdf:CD630_34600 or cdf:CD630_23210 or apv:Apar_0129 or rfa:A3L23_04943 or cdf:CD630_23220

5. 2-Deoxy-D-Ribose-5-Phosphate Acetaldehyde-Lyase (D-Glyceraldehyde-3-Phosphate-Forming), EC 4.1.2.4
   deoxyribose-5-phosphate <-> Acetaldehyde + Glyceraldehyde3-phosphate  (cytosol)
   Genes: cdf:CD630_15020

6. 2-Dehydro-3-Deoxy-D-Gluconate-6-Phosphate D-Glyceraldehyde-3-Phosphate-Lyase, EC 4.1.2.-, 4.1.2.14
   2-Keto-3-deoxy-6-phosphogluconate <-> Pyruvate + Glyceraldehyde3-phosphate  (cytosol)
   Genes: cdc:CD196_3441 or str:Sterm_0677

7. D-Arabino-Hex-3-Ulose-6-Phosphate Isomerase, EC 5.3.1.27
   D-arabino-6-Phospho-hex-3-ulose <-> 6-O-phosphonato-beta-D-fructofuranose  (cytosol)
   Genes: mfv:Mfer_1158 or ast:Asulf_00165

8. Ribokinase, EC 2.7.1.15
   D-Ribose + ATP <-> ADP + H+ + ribose-5-phosphate  (cytosol)
   Genes: pvl:AOB99_08105 or cdf:CD630_02990 or mbj:KQ51_01759

9. 5-phosphoribose isomerase, EC 5.3.1.6
   ribose-5-phosphate <-> D-Ribulose5-phosphate  (cytosol)
   Genes: cdf:CD630_23200 or cdf:CD630_34800 or hor:Hore_17930

10. Phosphogluconate Dehydrogenase (Decarboxylating), EC 1.1.1.351, 1.1.1.44
   6-Phospho-D-gluconate + NADP <-> NADPH + CO2 + D-Ribulose5-phosphate  (cytosol)
   Genes: mkr:MKOR_00050

11. Erythrose-4-Phosphate Epimerase, EC 5.1.3.1
   D-Ribulose5-phosphate <-> D-Xylulose5-phosphate  (cytosol)
   Genes: ciu:G4D55_19145 or cdf:CD630_23190 or cdf:CD630_25750

12. 5-phosphoribose pyrophosphorylase, EC 2.7.6.1
   ATP + ribose-5-phosphate <-> AMP + H+ + PRPP  (cytosol)
   Genes: cdf:CD630_35140

13. 2-Deoxy-D-ribose 1-phosphate 1,5-phosphomutase, EC 5.4.2.7
   deoxyribose-1-phosphate <-> deoxyribose-5-phosphate  (cytosol)
   Genes: cdc:CD196_1083

14. Deoxyribokinase, EC 2.7.1.15
   deoxyribose-5-phosphate + ADP + H+ <-> Thyminose + ATP  (cytosol)
   Genes: pvl:AOB99_08105 or cdf:CD630_02990 or mbj:KQ51_01759

15. ATP:(R)-glycerate 2-phosphotransferase, EC 2.7.1.-, 2.7.1.165, 2.7.1.31
   ATP + Glycerate <-> 2-Phospho-D-glycerate + ADP + H+  (cytosol)
   Genes: caer:CSV91_07250

16. ATP:2-dehydro-3-deoxy-D-gluconate 6-phosphotransferase, EC 2.7.1.45
   ATP + 2-keto-3-deoxygluconate <-> 2-Dehydro-3-deoxy-D-galactonate 6-phosphate + ADP + H+  (cytosol)
   Genes: cdc:CD196_3453